A KEGG organism pathway
Organism: Achromobacter xylosoxidans NH44784-1996 (Prokaryotes > Bacteria > Betaproteobacteria > Achromobacter)
The steps and any description are KEGG's general ones. This genome's genes are matched to them by orthology.

## Reaction sequence 1 (genes listed for only part of it)
1) UDP-N-acetyl-alpha-D-glucosamine => UDP-3-O-(3-hydroxytetradecanoyl)-N-acetylglucosamine. (3R)-3-Hydroxytetradecanoyl-[acyl-carrier protein] + UDP-N-acetyl-alpha-D-glucosamine <=> Acyl-carrier protein + UDP-3-O-(3-hydroxytetradecanoyl)-N-acetylglucosamine (R04567, EC 2.3.1.129). Catalysed by UDP-N-acetylglucosamine acyltransferase: NH44784_043341.
2) UDP-3-O-(3-hydroxytetradecanoyl)-N-acetylglucosamine => UDP-3-O-(3-hydroxytetradecanoyl)-D-glucosamine. UDP-3-O-(3-hydroxytetradecanoyl)-N-acetylglucosamine + H2O <=> UDP-3-O-(3-hydroxytetradecanoyl)-D-glucosamine + Acetate (R04587, EC 3.5.1.108). Catalysed by UDP-3-O-[3-hydroxymyristoyl] N-acetylglucosamine deacetylase: NH44784_013351.
3) UDP-3-O-(3-hydroxytetradecanoyl)-D-glucosamine => UDP-2,3-bis(3-hydroxytetradecanoyl)glucosamine. UDP-3-O-(3-hydroxytetradecanoyl)-D-glucosamine + (3R)-3-Hydroxytetradecanoyl-[acyl-carrier protein] <=> UDP-2,3-bis(3-hydroxytetradecanoyl)glucosamine + Acyl-carrier protein (R04550, EC 2.3.1.191). Catalysed by UDP-3-O-[3-hydroxymyristoyl] glucosamine N-acyltransferase: NH44784_043321.
4) UDP-2,3-bis(3-hydroxytetradecanoyl)glucosamine => Lipid X. UDP-2,3-bis(3-hydroxytetradecanoyl)glucosamine + H2O <=> UMP + Lipid X (R04549, EC 3.6.1.54). Catalysed by UDP-2,3-diacylglucosamine hydrolase: NH44784_061741.
5) UDP-2,3-bis(3-hydroxytetradecanoyl)glucosamine + Lipid X => Lipid A disaccharide. UDP-2,3-bis(3-hydroxytetradecanoyl)glucosamine + Lipid X <=> UDP + Lipid A disaccharide (R04606, EC 2.4.1.182). Catalysed by lipid-A-disaccharide synthase: NH44784_043351.
6) Lipid A disaccharide => 2,3,2'3'-Tetrakis(3-hydroxytetradecanoyl)-D-glucosaminyl-1,6-beta-D-glucosamine 1,4'-bisphosphate. ATP + Lipid A disaccharide <=> ADP + 2,3,2'3'-Tetrakis(3-hydroxytetradecanoyl)-D-glucosaminyl-1,6-beta-D-glucosamine 1,4'-bisphosphate (R04657, EC 2.7.1.130). Catalysed by tetraacyldisaccharide 4'-kinase: NH44784_056481.
7) 2,3,2'3'-Tetrakis(3-hydroxytetradecanoyl)-D-glucosaminyl-1,6-beta-D-glucosamine 1,4'-bisphosphate => 3-Deoxy-D-manno-octulosonyl-lipid IV(A). Reaction R04658. No gene is listed for this step.
8) 3-Deoxy-D-manno-octulosonyl-lipid IV(A) => KDO2-lipid IVA. Reaction R05074. No gene is listed for this step.
9) KDO2-lipid IVA => Lauroyl-KDO2-lipid IV(A). Reaction R05146. No gene is listed for this step.
10) Lauroyl-KDO2-lipid IV(A) => KDO2-lipid A. Reaction R05075. No gene is listed for this step.

## Further reactions
Lipid IVB => Deacyl-lipid IVB. Lipid IVB + H2O <=> Deacyl-lipid IVB + (R)-3-Hydroxymyristic acid (R12198, EC 3.1.1.-). Catalysed by lipid A 3-O-deacylase: NH44784_005421.
2,3,2'3'-Tetrakis(3-hydroxytetradecanoyl)-D-glucosaminyl-1,6-beta-D-glucosamine 1,4'-bisphosphate => Deacyl-lipid IVA. 2,3,2'3'-Tetrakis(3-hydroxytetradecanoyl)-D-glucosaminyl-1,6-beta-D-glucosamine 1,4'-bisphosphate + H2O <=> Deacyl-lipid IVA + (R)-3-Hydroxymyristic acid (R12199, EC 3.1.1.-). Catalysed by lipid A 3-O-deacylase: NH44784_005421.
3-Deoxy-D-manno-octulosonyl-lipid IV(A) => 4-O-Phospho-alpha-Kdo-(2->6)-lipid IVA. 3-Deoxy-D-manno-octulosonyl-lipid IV(A) + ATP <=> 4-O-Phospho-alpha-Kdo-(2->6)-lipid IVA + ADP (R09767, EC 2.7.1.166). Catalysed by 3-deoxy-D-manno-octulosonic acid kinase: NH44784_001021.
KDO2-lipid A => (S)-2-Hydroxymyristate-modified lipid A. KDO2-lipid A + 2-Oxoglutarate + Oxygen <=> (S)-2-Hydroxymyristate-modified lipid A + Succinate + CO2 (R12210, EC 1.14.11.-). Catalysed by beta-hydroxylase: NH44784_000821, NH44784_035591.

## Other genes on the map
NH44784_024241: Lipid
NH44784_024251: Lipid
NH44784_013231: Lipid
NH44784_023821: Lipopolysaccharide heptosyltransferase I [K02841; EC 2.4.99.23]
NH44784_000721: ADP-heptose--lipooligosaccharide heptosyltransferase II [K02843; EC 2.4.99.24]

This pathway is Lipopolysaccharide biosynthesis - Achromobacter xylosoxidans NH44784-1996.
KEGG pathway axo00540
Class: Metabolism > Glycan biosynthesis and metabolism
